Carotenoid biosynthesis in Leptolyngbya sp. PCC 7376
Subsystem of Path2Models BMID000000142119, a genome-scale metabolic model of Leptolyngbya sp. PCC 7376. It holds 23 reactions and 8 genes.
The model assigns no subsystems; reactions are grouped by the KEGG pathway of their KEGG reaction, so a group may be only a fragment of its pathway. Arrows are two-way because the pipeline did not curate directions.

reaction | equation | compartment | EC | gene rule | PMID
R07858 | Isorenieratene <-> beta-Isorenieratene | intracellular | - | Lepto7376_3648 | -
R07857 | all-trans-beta-carotene <-> beta-Isorenieratene | intracellular | - | Lepto7376_3648 | -
R07554 | (2'S)-Deoxymyxol 2'-(2,4-di-O-methyl-alpha-L-fucoside) <-> myxol-2'-dimethyl-fucoside | intracellular | 1.14.13.- | Lepto7376_1862 | -
R07556 | (2'S)-Deoxymyxol 2'-alpha-L-fucoside <-> myxol-2' fucoside | intracellular | 1.14.13.- | Lepto7376_1862 | -
carotenoid beta-end group lyase (decyclizing) | lycopene <-> gamma-carotene | intracellular | 5.5.1.19 | Lepto7376_0727 or Lepto7376_1690 | -
R07541 | gamma-carotene <-> Chlorobactene | intracellular | - | Lepto7376_3648 | -
carotenoid beta-end group lyase (decyclizing) | all-trans-beta-carotene <-> gamma-carotene | intracellular | 5.5.1.19 | Lepto7376_0727 or Lepto7376_1690 | -
Geranylgeranyl-diphosphate:geranylgeranyl-diphosphate geranylgeranyltransferase | 2 Geranylgeranyl diphosphate <-> diphosphate(3-) + (1R,2R,3R)-prephytoene diphosphate | intracellular | 2.5.1.32, 2.5.1.99 | Lepto7376_2524 | -
prephytoene diphosphate:geranylgeranyl-diphosphate geranylgeranyltransferase | diphosphate(3-) + 15-cis-phytoene <-> (1R,2R,3R)-prephytoene diphosphate | intracellular | 2.5.1.32 | Lepto7376_2524 | -
prephytoene diphosphate:geranylgeranyl-diphosphate geranylgeranyltransferase | diphosphate(3-) + all-trans-phytoene <-> (1R,2R,3R)-prephytoene diphosphate | intracellular | 2.5.1.32, 2.5.1.99 | Lepto7376_2524 | -
9,9'-dicis-zeta-carotene:quinone oxidoreductase | a quinone + 9,9'-di-cis-zeta-carotene <-> a quinol + 7,9,9'-tri-cis-neurosporene | intracellular | 1.3.5.6 | Lepto7376_0182 | -
7,9,9'-tricis-neurosporene:quinone oxidoreductase | a quinone + 7,9,9'-tri-cis-neurosporene <-> 7,7',9,9'-tetra-cis-lycopene + a quinol | intracellular | 1.3.5.6 | Lepto7376_0182 | -
7,9,7',9'-tetracis-lycopene cis-trans-isomerase | lycopene <-> 7,7',9,9'-tetra-cis-lycopene | intracellular | 5.2.1.13 | Lepto7376_0524 | -
beta-cryptoxanthin,NADH:oxygen 3'-oxidoreductase | H2O + zeaxanthin + NAD(+) <-> H(+) + NADH(2-) + beta-cryptoxanthin + dioxygen | intracellular | 1.14.13.129 | Lepto7376_1862 | -
beta-carotene,NADH:oxygen 3-oxidoreductase | beta-cryptoxanthin + H2O + NAD(+) <-> H(+) + NADH(2-) + dioxygen + all-trans-beta-carotene | intracellular | 1.14.13.129 | Lepto7376_1862 | -
echinenone,NADH:oxygen 3'-oxidoreductase | H2O + 3'-hydroxyechinenone + NAD(+) <-> H(+) + NADH(2-) + echinenone + dioxygen | intracellular | 1.14.13.129 | Lepto7376_1862 | -
alpha-carotene,NADH:oxygen 3-oxidoreductase | H2O + NAD(+) + zeinoxanthin <-> H(+) + NADH(2-) + alpha-carotene + dioxygen | intracellular | 1.14.13.129 | Lepto7376_1862 | -
Neurosporene, hydrogen-donor:oxygen oxidoreductase | 2 H2O + lycopene + an oxidized electron acceptor <-> AH2 + dioxygen + neurosporene | intracellular | 1.3.5.6, 1.3.99.26, 1.3.99.30, 1.3.99.31 | Lepto7376_0182 | -
zeta-Carotene, hydrogen-donor:oxygen oxidoreductase | 2 H2O + an oxidized electron acceptor + neurosporene <-> all-trans-zeta-carotene + AH2 + dioxygen | intracellular | 1.3.5.6, 1.3.99.26, 1.3.99.28, 1.3.99.30, 1.3.99.31 | Lepto7376_0182 | -
15-cis-phytoene:acceptor oxidoreductase | all-trans-zeta-carotene + AH2 <-> all-trans-phytofluene + an oxidized electron acceptor | intracellular | 1.3.5.5, 1.3.99.-, 1.3.99.28, 1.3.99.29, 1.3.99.30, 1.3.99.31 | Lepto7376_2525 | -
15-cis-phytoene:plastoquinone oxidoreductase | all-trans-phytofluene + AH2 <-> all-trans-phytoene + an oxidized electron acceptor | intracellular | 1.3.5.5 | Lepto7376_2525 | -
15-cis-phytoene:plastoquinone oxidoreductase | 15-cis-phytoene + Plastoquinone <-> 15,9'-di-cis-phytofluene + Plastoquinol | intracellular | 1.3.5.5 | Lepto7376_2525 | -
15,9'-dicis-phytofluene:plastoquinone oxidoreductase | 9,9',15-tri-cis-zeta-carotene + Plastoquinol <-> 15,9'-di-cis-phytofluene + Plastoquinone | intracellular | 1.3.5.5 | Lepto7376_2525 | -

Genes: Lepto7376_3648, Lepto7376_1862, Lepto7376_0182, Lepto7376_2525, Lepto7376_0727, Lepto7376_1690, Lepto7376_2524, Lepto7376_0524